Phenylalanine metabolism in Escherichia fergusonii ECD227
Subsystem of AGORA2 Escherichia fergusonii ECD227, a genome-scale metabolic model of Escherichia fergusonii ECD227, version 2.01. It holds 14 reactions and 23 genes.

reaction | equation | compartment | EC | gene rule | PMID
DDPA: 3-deoxy-D-arabino-heptulosonate 7-phosphate synthetase | D-Erythrose 4-phosphate + H2O + Phosphoenolpyruvate → 2-Dehydro-3-deoxy-D-arabino-heptonate 7-phosphate + phosphate | cytosol | 4.1.2.15 | unknown gene and (ECD227_RS14700 or ECD227_RS18600 or ECD227_RS10180) and unknown gene | -
DHQS: 3-dehydroquinate synthase | 2-Dehydro-3-deoxy-D-arabino-heptonate 7-phosphate → 3-Dehydroquinate + phosphate | cytosol | 4.2.3.4 | ECD227_RS05960 | -
DHQTi: 3-dehydroquinate dehydratase, irreversible | 3-Dehydroquinate → 3-Dehydroshikimate + H2O | cytosol | 4.2.1.10 | ECD227_RS20185 | -
SHK3Dr: shikimate dehydrogenase | 3-Dehydroshikimate + H+ + NADPH ⇌ NADP+ + Shikimate | cytosol | 1.1.1.25 | (ECD227_RS06355 or ECD227_RS09120) or ECD227_RS20175 | -
SHKK: shikimate kinase | ATP + Shikimate → ADP + H+ + Shikimate 5-phosphate | cytosol | 2.7.1.71 | 981367.3.2658_3.peg or 981367.3.3311_1.peg | -
PSCVT: 3-phosphoshikimate 1-carboxyvinyltransferase | Phosphoenolpyruvate + Shikimate 5-phosphate ⇌ 5-O-(1-Carboxyvinyl)-3-phosphoshikimate + phosphate | cytosol | 2.5.1.19 | 981367.3.1034.peg | -
CHORS: chorismate synthase | 5-O-(1-Carboxyvinyl)-3-phosphoshikimate → chorismate + phosphate | cytosol | 4.2.3.5 | 981367.3.810_9.peg | -
CHORM: chorismate mutase | chorismate → Prephenate | cytosol | 5.4.99.5 | 981367.3.485_10_23.peg or 981367.3.486_10_13.peg | -
LARGNAT: L-arogenate:2-oxoglutarate aminotransferase | L-Arogenate + Oxaloacetate ⇌ L-aspartate + Prephenate | cytosol | 2.6.1.57 | 981367.3.1053_21.peg or 981367.3.1528_21.peg or 981367.3.2030_20.peg or 981367.3.3063_21.peg or 981367.3.4068_16.peg or 981367.3.426_21.peg | -
PPNDH: prephenate dehydratase | H+ + Prephenate → CO2 + H2O + keto-phenylpyruvate | cytosol | 4.2.1.51 | 981367.3.486_10_13.peg | -
PHETA1: Phenylalanine Transaminase | 2-Oxoglutarate + L-phenylalanine ⇌ L-glutamate + keto-phenylpyruvate | cytosol | 2.6.1.1, 2.6.1.42, 2.6.1.5, 2.6.1.57, 2.6.1.58, 2.6.1.9 | 981367.3.1053_21.peg or 981367.3.1528_21.peg or 981367.3.2030_20.peg or 981367.3.3063_21.peg or 981367.3.4068_16.peg or 981367.3.426_21.peg | -
PPOR: Phenylpyruvate:Oxygen Oxidoreductase (Hydroxylating, Decarboxylating) | O2 + keto-phenylpyruvate → 2-Hydroxyphenylacetate + CO2 | cytosol | 1.13.11.27 | ECD227_RS02000 | -
r0545: Phenylacetaldehyde:NAD+ Oxidoreductase Phenylalanine Metabolism Styrene Degradation | H2O + NAD+ + phenylacetaldehyde → 2 H+ + NADH + phenylacetate | cytosol | 1.2.1.5 | ECD227_RS13465 | -
PACCOAL: Phenylacetate Coenzyme A Ligase | ATP + CoA + phenylacetate → AMP + phenylacetyl-CoA(4-) + Diphosphate | cytosol | 6.2.1.30 | ECD227_RS13525 | -